Pentose and glucuronate interconversions in an organism or community that the file does not name
Subsystem of SRR9205976.asm1 (Gibbons-Lab/2021_microbiome_course_data), a genome-scale metabolic model of an organism or community that the file does not name. It holds 3 reactions and 2 genes.
The model file names no subsystems; reactions are grouped by the subsystem or pathway that their identifiers have in BiGG, VMH, KEGG or MetaCyc, so a group may be only a fragment of its pathway.

reaction | equation | compartment | EC | gene rule | PMID
ABFA: Alpha-N-arabinofuranosidase | Alpha-L-Arabinan (3 subunits) + 2 H2O -> 3 L-Arabinose | extracellular space | - | k141_28_21 | -
ABTpp2: D-arabinitol transport in via proton symporter | D-Arabitol [extracellular space] + H+ [extracellular space] -> D-Arabitol [cytosol] + H+ [cytosol] | several | - | k141_60_203 | -
ABTDG: D-arabitol dehydrogenase | D-Arabitol + NAD+ <-> H+ + NADH + D-Xylulose | cytosol | 1.1.1.11 | - | -

Genes: k141_28_21, k141_60_203